Propanoate metabolism in an organism or community that the file does not name
Subsystem of Klebsiella_1 (cgj-tang/MAMBO_MCMC_run), a genome-scale metabolic model of an organism or community that the file does not name. It holds 10 reactions and 17 genes.
The model file names no subsystems; reactions are grouped by the subsystem or pathway that their identifiers have in BiGG, VMH, KEGG or MetaCyc, so a group may be only a fragment of its pathway.

reaction | equation | compartment | EC | gene rule | PMID
rxn03061_c0: (2S,3R)-3-Hydroxybutane-1,2,3-tricarboxylate hydro-lyase | Methylisocitrate <-> H2O + cis-2-Methylaconitate | cytosol_0 | 4.2.1.99 | kb|g.2716.peg.3969 | -
rxn01709_c0: Propane-1,2-diol hydro-lyase | 1,2-Propanediol -> H2O + Propanal | cytosol_0 | 4.2.1.28 | (kb|g.2716.peg.4208) or (kb|g.2716.peg.4525) or (kb|g.2716.peg.4109) | -
rxn00748_c0: Glycerone-phosphate phospho-lyase | Glycerone-phosphate -> Phosphate + H+ + 2-Oxopropanal | cytosol_0 | 4.2.3.3 | kb|g.2716.peg.2010 | -
rxn00675_c0: Propinol adenylate:CoA ligase (AMP-forming) | CoA + Propionyladenylate -> AMP + Propionyl-CoA | cytosol_0 | 6.2.1.1, 6.2.1.17 | kb|g.2716.peg.4357 | -
rxn00669_c0: Propanoate:CoA ligase (ADP-forming) | ATP + CoA + Propionate <-> ADP + Phosphate + Propionyl-CoA | cytosol_0 | 6.2.1.13 | unknown gene and (kb|g.2716.peg.4357) | -
rxn00670_c0: acetyl-CoA:phosphate acetyltransferase | Phosphate + H+ + Propionyl-CoA <-> CoA + Propionyl phosphate | cytosol_0 | 2.3.1.-, 2.3.1.222, 2.3.1.8 | kb|g.2716.peg.446 | -
rxn00985_c0: ATP:acetate phosphotransferase | ATP + H+ + Propionate <-> ADP + Propionyl phosphate | cytosol_0 | 2.7.2.1, 2.7.2.15 | (kb|g.2716.peg.4073) or ((kb|g.2716.peg.225) or (kb|g.2716.peg.275)) or (kb|g.2716.peg.225) | -
rxn04794_c0: Acetyl-CoA:formate C-acetyltransferase | CoA + 2-Oxobutyrate <-> Formate + Propionyl-CoA | cytosol_0 | 2.3.1.-, 2.3.1.54 | (kb|g.2716.peg.954) or (kb|g.2716.peg.3502) or (kb|g.2716.peg.2339) or (kb|g.2716.peg.2869) or (kb|g.2716.peg.670) or (kb|g.2716.peg.2303) | -
rxn00986_c0: Propanoate:CoA ligase (AMP-forming) | PPi + Propionyladenylate -> ATP + H+ + Propionate | cytosol_0 | 6.2.1.1, 6.2.1.17 | kb|g.2716.peg.4357 | -
rxn01615_c0: Propane-1,2-diol:NAD+ oxidoreductase | NAD + 1,2-Propanediol <-> NADH + H+ + L-Lactaldehyde | cytosol_0 | 1.1.1.77 | kb|g.2716.peg.4146 | -